# Cardiolipin Biosynthesis CL(10:0/i-15:0/i-19:0/21:0) (PW183311)

Organism: Homo sapiens
Category: Metabolic

## Description
Cardiolipin (CL) is an important component of the inner mitochondrial membrane where it constitutes about 20% of the total lipid composition. It is essential for the optimal function of numerous enzymes that are involved in mitochondrial energy metabolism (Wikipedia). Cardiolipin biosynthesis occurs mainly in the mitochondria, but there also exists an alternative synthesis route for CDP-diacylglycerol that takes place in the endoplasmic reticulum. This second route may supplement this pathway. All membrane-localized enzymes are coloured dark green in the image. First, dihydroxyacetone phosphate (or glycerone phosphate) from glycolysis is used by the cytosolic enzyme glycerol-3-phosphate dehydrogenase [NAD(+)] to synthesize sn-glycerol 3-phosphate. Second, the mitochondrial outer membrane enzyme glycerol-3-phosphate acyltransferase esterifies an acyl-group to the sn-1 position of sn-glycerol 3-phosphate to form 1-acyl-sn-glycerol 3-phosphate (lysophosphatidic acid or LPA). Third, the enzyme 1-acyl-sn-glycerol-3-phosphate acyltransferase converts LPA into phosphatidic acid (PA or 1,2-diacyl-sn-glycerol 3-phosphate) by esterifying an acyl-group to the sn-2 position of the glycerol backbone. PA is then transferred to the inner mitochondrial membrane to continue cardiolipin synthesis. Fourth, magnesium-dependent phosphatidate cytidylyltransferase catalyzes the conversion of PA into CDP-diacylglycerol. Fifth, CDP-diacylglycerol--glycerol-3-phosphate 3-phosphatidyltransferase synthesizes phosphatidylglycerophosphate (PGP). Sixth, phosphatidylglycerophosphatase and protein-tyrosine phosphatase dephosphorylates PGP to form phosphatidylglycerol (PG). Last, cardiolipin synthase catalyzes the synthesis of cardiolipin by transferring a phosphatidyl group from a second CDP-diacylglycerol to PG. It requires a divalent metal cation cofactor.

## References
PMID 16678169, PMID 21173190, PMID 22409430, PMID 16460752